A KEGG organism pathway
Organism: Neisseria meningitidis FAM18 (serogroup C) (Prokaryotes > Bacteria > Betaproteobacteria > Neisseria)
Projected from a reference pathway through KEGG orthologs, so not all of it need apply to this organism.

Reaction sequence 1:
(1) Pyruvate + Thiamin diphosphate => 2-(alpha-Hydroxyethyl)thiamine diphosphate. Pyruvate + Thiamin diphosphate <=> 2-(alpha-Hydroxyethyl)thiamine diphosphate + CO2 (R00014, EC 1.2.4.1). Catalysed by pyruvate dehydrogenase E1 component: aceE (NMC1278).
(2) 2-(alpha-Hydroxyethyl)thiamine diphosphate + Enzyme N6-(lipoyl)lysine <=> [Dihydrolipoyllysine-residue acetyltransferase] S-acetyldihydrolipoyllysine + Thiamin diphosphate (R03270, EC 1.2.4.1). Catalysed by pyruvate dehydrogenase E1 component: aceE.
(3) [Dihydrolipoyllysine-residue acetyltransferase] S-acetyldihydrolipoyllysine => Acetyl-CoA + Enzyme N6-(dihydrolipoyl)lysine. Acetyl-CoA + Enzyme N6-(dihydrolipoyl)lysine <=> CoA + [Dihydrolipoyllysine-residue acetyltransferase] S-acetyldihydrolipoyllysine (R02569, EC 2.3.1.12). Catalysed by pyruvate dehydrogenase E2 component (dihydrolipoyllysine-residue acetyltransferase): aceF (NMC1279).
Alternative to steps 1-3: Pyruvate => Acetyl-CoA. Pyruvate + CoA + NAD+ <=> Acetyl-CoA + CO2 + NADH + H+ (R00209, EC 1.2.1.104). Catalysed by pyruvate dehydrogenase E1 component: aceE; dihydrolipoyl dehydrogenase: lpdA2 (NMC0924), lpdA3 (NMC0933), lpdA (NMC1280); pyruvate dehydrogenase E2 component (dihydrolipoyllysine-residue acetyltransferase): aceF.
(4) Enzyme N6-(dihydrolipoyl)lysine <=> Enzyme N6-(lipoyl)lysine. Enzyme N6-(dihydrolipoyl)lysine + NAD+ <=> Enzyme N6-(lipoyl)lysine + NADH + H+ (R07618, EC 1.8.1.4). Catalysed by dihydrolipoyl dehydrogenase: lpdA2, lpdA3, lpdA.

Reaction sequence 2:
(1) Octanoyl-[acp] => [Lipoyl-carrier protein E2]-N6-octanoyl-L-lysine. Octanoyl-[acp] + Lipoyl-carrier protein E2 <=> [Lipoyl-carrier protein E2]-N6-octanoyl-L-lysine + Acyl-carrier protein (R12427, EC 2.3.1.181). Catalysed by lipoyl(octanoyl) transferase: lipB (NMC1111).
(2) [Lipoyl-carrier protein E2]-N6-octanoyl-L-lysine => Enzyme N6-(dihydrolipoyl)lysine. [Lipoyl-carrier protein E2]-N6-octanoyl-L-lysine + [Fe-S] cluster scaffold protein carrying a [4Fe-4S]2+ cluster + 2 S-Adenosyl-L-methionine + 2 Reduced [2Fe-2S] ferredoxin + 8 H+ <=> Enzyme N6-(dihydrolipoyl)lysine + [Fe-S] cluster scaffold protein + 2 Hydrogen sulfide + 4 Fe2+ + 2 L-Methionine + 2 5'-Deoxyadenosine + 2 Oxidized [2Fe-2S] ferredoxin (R12423, EC 2.8.1.8). Catalysed by lipoyl synthase: lipA (NMC1110).
(3) From the substrate of step 1: Octanoyl-[acp] => [Glycine cleavage system H]-N6-octanoyl-L-lysine. Octanoyl-[acp] + Glycine cleavage system H <=> [Glycine cleavage system H]-N6-octanoyl-L-lysine + Acyl-carrier protein (R12428, EC 2.3.1.181). Catalysed by lipoyl(octanoyl) transferase: lipB.
(4) [Glycine cleavage system H]-N6-octanoyl-L-lysine => Dihydrolipoylprotein. [Glycine cleavage system H]-N6-octanoyl-L-lysine + [Fe-S] cluster scaffold protein carrying a [4Fe-4S]2+ cluster + 2 S-Adenosyl-L-methionine + 2 Reduced [2Fe-2S] ferredoxin + 8 H+ <=> Dihydrolipoylprotein + [Fe-S] cluster scaffold protein + 2 Hydrogen sulfide + 4 Fe2+ + 2 L-Methionine + 2 5'-Deoxyadenosine + 2 Oxidized [2Fe-2S] ferredoxin (R12424, EC 2.8.1.8). Catalysed by lipoyl synthase: lipA.

Reaction sequence 3:
(1) Glycine + Lipoylprotein <=> [Protein]-S8-aminomethyldihydrolipoyllysine + CO2 (R03425, EC 1.4.4.2). Catalysed by glycine cleavage system P protein (glycine dehydrogenase): gcvP (NMC1594).
(2) [Protein]-S8-aminomethyldihydrolipoyllysine + Tetrahydrofolate <=> Dihydrolipoylprotein + 5,10-Methylenetetrahydrofolate + Ammonia (R04125, EC 2.1.2.10). Catalysed by glycine cleavage system T protein (aminomethyltransferase): gcvT (NMC0516).
(3) Dihydrolipoylprotein <=> Lipoylprotein. Dihydrolipoylprotein + NAD+ <=> Lipoylprotein + NADH + H+ (R03815, EC 1.8.1.4). Catalysed by dihydrolipoyl dehydrogenase: lpdA2, lpdA3, lpdA.
(4) From the substrate of step 2: Glycine + Tetrahydrofolate => Ammonia + 5,10-Methylenetetrahydrofolate. Glycine + Tetrahydrofolate + NAD+ <=> 5,10-Methylenetetrahydrofolate + Ammonia + CO2 + NADH + H+ (R01221, EC 1.4.1.27). Catalysed by glycine cleavage system P protein (glycine dehydrogenase): gcvP; dihydrolipoyl dehydrogenase: lpdA2, lpdA3, lpdA; glycine cleavage system T protein (aminomethyltransferase): gcvT; glycine cleavage system H protein: gcvH (NMC0517).

Further reactions:
2-Oxoglutarate + Thiamin diphosphate => 3-Carboxy-1-hydroxypropyl-ThPP. 2-Oxoglutarate + Thiamin diphosphate <=> 3-Carboxy-1-hydroxypropyl-ThPP + CO2 (R00621, EC 1.2.4.2). Catalysed by 2-oxoglutarate dehydrogenase E1 component: sucA (NMC0931).
3-Carboxy-1-hydroxypropyl-ThPP + Enzyme N6-(lipoyl)lysine <=> [Dihydrolipoyllysine-residue succinyltransferase] S-succinyldihydrolipoyllysine + Thiamin diphosphate (R03316, EC 1.2.4.2). Catalysed by 2-oxoglutarate dehydrogenase E1 component: sucA.
[Dihydrolipoyllysine-residue succinyltransferase] S-glutaryldihydrolipoyllysine => Enzyme N6-(dihydrolipoyl)lysine + Glutaryl-CoA. Glutaryl-CoA + Enzyme N6-(dihydrolipoyl)lysine <=> CoA + [Dihydrolipoyllysine-residue succinyltransferase] S-glutaryldihydrolipoyllysine (R02571, EC 2.3.1.61). Catalysed by 2-oxoglutarate dehydrogenase E2 component (dihydrolipoamide succinyltransferase): sucB (NMC0932).
[Dihydrolipoyllysine-residue succinyltransferase] S-succinyldihydrolipoyllysine => Succinyl-CoA + Enzyme N6-(dihydrolipoyl)lysine. Succinyl-CoA + Enzyme N6-(dihydrolipoyl)lysine <=> CoA + [Dihydrolipoyllysine-residue succinyltransferase] S-succinyldihydrolipoyllysine (R02570, EC 2.3.1.61). Catalysed by 2-oxoglutarate dehydrogenase E2 component (dihydrolipoamide succinyltransferase): sucB.

The pathway described above: Lipoic acid metabolism - Neisseria meningitidis FAM18 (serogroup C)
KEGG pathway nmc00785
Class: Metabolism > Metabolism of cofactors and vitamins

Modules complete in this genome:
Glycine cleavage system (M00621)
Pyruvate oxidation, pyruvate => acetyl-CoA (M00307)
Lipoic acid biosynthesis, plants and bacteria, octanoyl-ACP => dihydrolipoyl-E2/H (M00881)
